Purine catabolism in Bacillus cereus G9241
Subsystem of AGORA2 Bacillus cereus G9241, a genome-scale metabolic model of Bacillus cereus G9241, version 2.01. It holds 16 reactions and 32 genes.

1. 5aizc decarboxylase, EC 4.1.1.21
   5-amino-1-(5-phospho-D-ribosyl)imidazole-4-carboxylate + H+ -> 5-amino-1-(5-phospho-D-ribosyl)imidazole + CO2  (cytosol)
   Genes: (AQ16_RS11390 and AQ16_RS11385) or AQ16_RS11385 or AQ16_RS11390

2. 5-Hydroxyisourate amidohydrolase
   5-Hydroxyisourate + H2O <-> 5-Hydroxy-2-oxo-4-ureido-2,5-dihydro-1H-imidazole-5-carboxylate + H+  (cytosol)
   Genes: WP_001108374.1 or WP_001976066.1 or AQ16_RS21355

3. adenosine hydrolase, EC 3.2.2.8
   Adenosine + H2O -> Adenine + D-ribose  (cytosol)
   Genes: AQ16_RS14865 or WP_001223674.1 or AQ16_RS01345 or WP_001975087.1 or AQ16_RS27230 or AQ16_RS26320 or AQ16_RS23175

4. Purine-Nucleoside Phosphorylase (Deoxyadenosine), EC 2.4.2.1
   2-deoxyadenosine + phosphate <-> 2-Deoxy-D-ribose 1-phosphate + Adenine  (cytosol)
   Genes: (AQ16_RS05520 or AQ16_RS15715 or AQ16_RS20305) or (WP_000110707.1 or WP_001078446.1)

5. Purine-Nucleoside Phosphorylase (Deoxyguanosine), EC 2.4.2.1, 2.4.2.4
   Deoxyguanosine + phosphate <-> 2-Deoxy-D-ribose 1-phosphate + Guanine  (cytosol)
   Genes: (AQ16_RS15715 or AQ16_RS05520 or AQ16_RS20305) or (WP_000110707.1 or WP_001078446.1)

6. Purine-Nucleoside Phosphorylase (Deoxyinosine), EC 2.4.2.1, 2.4.2.4
   Deoxyinosine + phosphate <-> 2-Deoxy-D-ribose 1-phosphate + Hypoxanthine  (cytosol)
   Genes: (AQ16_RS05520 or AQ16_RS15715 or AQ16_RS20305) or (WP_000110707.1 or WP_001078446.1)

7. Purine-Nucleoside Phosphorylase (Inosine), EC 2.4.2.1, 2.4.2.15
   Inosine + phosphate <-> Hypoxanthine + alpha-D-Ribose 1-phosphate  (cytosol)
   Genes: (AQ16_RS20305 or AQ16_RS15715 or AQ16_RS05520) or (WP_001078446.1 or WP_000110707.1) or WP_001973684.1

8. Purine nucleoside:orthophosphate ribosyltransferase
   Nebularine + phosphate <-> Purine + alpha-D-Ribose 1-phosphate  (cytosol)
   Genes: WP_001078446.1 or WP_000110707.1

9. Purine-Nucleoside Phosphorylase (Guanosine), EC 2.4.2.1, 2.4.2.15
   Guanosine + phosphate <-> Guanine + alpha-D-Ribose 1-phosphate  (cytosol)
   Genes: (AQ16_RS05520 or AQ16_RS15715 or AQ16_RS20305) or (WP_001078446.1 or WP_000110707.1) or WP_001973684.1

10. Urate-3-ribonucleoside:orthophosphate D-ribosyltransferase
   phosphate + Urate-3-ribonucleoside <-> alpha-D-Ribose 1-phosphate + Urate  (cytosol)
   Genes: AQ16_RS03605 or WP_001243082.1 or AQ16_RS20310 or WP_029440896.1

11. Allantoate amidinohydrolase, EC 3.5.3.4
   allantoate + H2O <-> (-)-Ureidoglycolate + Urea  (cytosol)
   Genes: WP_033692538.1

12. Ureidoglycine aminohydrolase, EC 3.5.3.26
   H2O + Ureidoglycine <-> Ammonium + (-)-Ureidoglycolate  (cytosol)
   Genes: WP_001969404.1 or WP_001969412.1

13. 5-Nucleotidase (IMP), EC 3.1.3.5, 3.1.3.99
   H2O + IMP -> Inosine + phosphate  (cytosol)
   Genes: AQ16_RS25115 or AQ16_RS20235

14. 5-Ureido-4-imidazole carboxylate hydrolase
   5-Ureido-4-imidazole carboxylate + H2O + 2 H+ <-> 4-Amino-5-imidazolecarboxylic acid + CO2 + Ammonium  (cytosol)
   Genes: WP_001969404.1 or WP_001969412.1

15. Xanthine phosphoribosyltransferase, reversible, EC 2.4.2.22, 2.4.2.8
   Diphosphate + Xanthosine 5-phosphate <-> 5-Phospho-alpha-D-ribose 1-diphosphate + Xanthine  (cytosol)
   Genes: (AQ16_RS12725 or AQ16_RS16315) or (AQ16_RS05005 or WP_000866494.1)

16. Xanthine:Oxygen Oxidoreductase, EC 1.17.3.2
   H2O + O2 + Xanthine -> Hydrogen peroxide + Urate  (cytosol)
   Genes: WP_002194575.1